Pathway: Pentose phosphate pathway - Salmonella enterica subsp. enterica serovar Typhimurium DT2
KEGG pathway senr00030
Organism: Salmonella enterica subsp. enterica serovar Typhimurium DT2 (Prokaryotes > Bacteria > Enterobacteria > Salmonella)
Projected from a reference pathway through KEGG orthologs, so not all of it need apply to this organism.
Class: Metabolism > Carbohydrate metabolism

[Pentose phosphate pathway (Pentose phosphate cycle) (module M00004, complete in this genome)]
Step 1: beta-D-Glucose 6-phosphate => D-Glucono-1,5-lactone 6-phosphate. beta-D-Glucose 6-phosphate + NADP+ <=> D-Glucono-1,5-lactone 6-phosphate + NADPH + H+ (R02736, EC 1.1.1.363, 1.1.1.49). Catalysed by glucose-6-phosphate 1-dehydrogenase: zwf (STMDT2_18141). Alternatively: beta-D-Glucose 6-phosphate + NAD+ <=> D-Glucono-1,5-lactone 6-phosphate + NADH + H+ (R10907, EC 1.1.1.363). Catalysed by glucose-6-phosphate 1-dehydrogenase: zwf.
Step 2: D-Glucono-1,5-lactone 6-phosphate => 6-Phospho-D-gluconate. D-Glucono-1,5-lactone 6-phosphate + H2O <=> 6-Phospho-D-gluconate (R02035, EC 3.1.1.31). Catalysed by 6-phosphogluconolactonase: ybhE (STMDT2_07631).
Step 3: 6-Phospho-D-gluconate => D-Ribulose 5-phosphate. 6-Phospho-D-gluconate + NADP+ <=> D-Ribulose 5-phosphate + CO2 + NADPH + H+ (R01528, EC 1.1.1.44). Catalysed by 6-phosphogluconate dehydrogenase: gnd (STMDT2_20551). Alternatively: 6-Phospho-D-gluconate + NAD+ <=> D-Ribulose 5-phosphate + CO2 + NADH + H+ (R10221, EC 1.1.1.343). Catalysed by 6-phosphogluconate dehydrogenase: gnd.
Step 4: D-Ribulose 5-phosphate <=> D-Xylulose 5-phosphate (R01529, EC 5.1.3.1). Catalysed by ribulose-phosphate 3-epimerase: STMDT2_39431, rpe (STMDT2_33701).
Step 5: From the product of step 3: D-Ribulose 5-phosphate <=> D-Ribose 5-phosphate. D-Ribose 5-phosphate <=> D-Ribulose 5-phosphate (R01056, EC 5.3.1.6). Catalysed by ribose 5-phosphate isomerase A: rpiA (STMDT2_29591).
Step 6: D-Ribose 5-phosphate + D-Xylulose 5-phosphate <=> Sedoheptulose 7-phosphate + D-Glyceraldehyde 3-phosphate. Sedoheptulose 7-phosphate + D-Glyceraldehyde 3-phosphate <=> D-Ribose 5-phosphate + D-Xylulose 5-phosphate (R01641, EC 2.2.1.1). Catalysed by transketolase: tktA (STMDT2_29721), tktB (STMDT2_24371), STMDT2_23091, STMDT2_23101.
Step 7: Sedoheptulose 7-phosphate + D-Glyceraldehyde 3-phosphate <=> D-Erythrose 4-phosphate + D-Fructose 6-phosphate (R08575, EC 2.2.1.2). Catalysed by transaldolase: talB (STMDT2_00071), tal (STMDT2_24361).
Step 8: D-Erythrose 4-phosphate + D-Xylulose 5-phosphate <=> D-Fructose 6-phosphate + D-Glyceraldehyde 3-phosphate. D-Fructose 6-phosphate + D-Glyceraldehyde 3-phosphate <=> D-Erythrose 4-phosphate + D-Xylulose 5-phosphate (R01067, EC 2.2.1.1). Catalysed by transketolase: tktA, tktB, STMDT2_23091, STMDT2_23101.
Step 9: D-Fructose 6-phosphate <=> alpha-D-Glucose 6-phosphate. alpha-D-Glucose 6-phosphate <=> D-Fructose 6-phosphate (R13199, EC 5.3.1.9). Catalysed by glucose-6-phosphate isomerase: pgi (STMDT2_40711); glucose-6-phosphate isomerase, archaeal: STMDT2_26631.
Step 10: alpha-D-Glucose 6-phosphate <=> beta-D-Glucose 6-phosphate (R02739, EC 5.3.1.9). Catalysed by glucose-6-phosphate isomerase: pgi; glucose-6-phosphate isomerase, archaeal: STMDT2_26631.

[Formaldehyde assimilation, ribulose monophosphate pathway (module M00345, complete in this genome)]
Step 1: D-Ribulose 5-phosphate + Formaldehyde <=> D-arabino-Hex-3-ulose 6-phosphate (R05338, EC 4.1.2.43). Catalysed by 3-hexulose-6-phosphate synthase: STMDT2_26611.
Step 2: D-arabino-Hex-3-ulose 6-phosphate <=> D-Fructose 6-phosphate (R05339, EC 5.3.1.27). Catalysed by 6-phospho-3-hexuloisomerase: STMDT2_26621.
Step 3: D-Fructose 6-phosphate => D-Fructose 1,6-bisphosphate. ATP + D-Fructose 6-phosphate <=> ADP + D-Fructose 1,6-bisphosphate (R00756, EC 2.7.1.11). Catalysed by 6-phosphofructokinase 1: pfkA (STMDT2_39251); 6-phosphofructokinase 2: pfkB (STMDT2_12591).
Step 4: D-Fructose 1,6-bisphosphate <=> D-Glyceraldehyde 3-phosphate. D-Fructose 1,6-bisphosphate <=> Glycerone phosphate + D-Glyceraldehyde 3-phosphate (R01068, EC 4.1.2.13). Catalysed by fructose-bisphosphate aldolase, class II: fba (STMDT2_29641); fructose-bisphosphate aldolase, class I: fbaB (STMDT2_21151).

[Entner-Doudoroff pathway, glucose-6P => glyceraldehyde-3P + pyruvate (module M00008, complete in this genome)]
Step 1: beta-D-Glucose 6-phosphate => D-Glucono-1,5-lactone 6-phosphate. Reaction R02736 (zwf), as in step 1 of module M00004.
Step 2: D-Glucono-1,5-lactone 6-phosphate => 6-Phospho-D-gluconate. Reaction R02035 (ybhE), as in step 2 of module M00004.
Step 3: 6-Phospho-D-gluconate => 2-Dehydro-3-deoxy-6-phospho-D-gluconate. 6-Phospho-D-gluconate <=> 2-Dehydro-3-deoxy-6-phospho-D-gluconate + H2O (R02036, EC 4.2.1.12). Catalysed by phosphogluconate dehydratase: edd (STMDT2_18131).
Step 4: 2-Dehydro-3-deoxy-6-phospho-D-gluconate <=> D-Glyceraldehyde 3-phosphate + Pyruvate (R05605, EC 4.1.2.14). Catalysed by 2-dehydro-3-deoxyphosphogluconate aldolase / (4S)-4-hydroxy-2-oxoglutarate aldolase: eda (STMDT2_18121); 2-dehydro-3-deoxy-phosphogluconate aldolase: STMDT2_36501.

[Further reactions]
* D-Ribose 5-phosphate <=> 5-Phospho-alpha-D-ribose 1-diphosphate. ATP + D-Ribose 5-phosphate <=> AMP + 5-Phospho-alpha-D-ribose 1-diphosphate (R01049, EC 2.7.6.1). Catalysed by ribose-phosphate pyrophosphokinase: prs (STMDT2_17001).
* 2-Dehydro-3-deoxy-D-gluconate => 2-Dehydro-3-deoxy-6-phospho-D-gluconate. ATP + 2-Dehydro-3-deoxy-D-gluconate <=> ADP + 2-Dehydro-3-deoxy-6-phospho-D-gluconate (R01541, EC 2.7.1.45). Catalysed by 2-dehydro-3-deoxygluconokinase: kdgK (STMDT2_34971).
* D-Fructose 1,6-bisphosphate => D-Fructose 6-phosphate. D-Fructose 1,6-bisphosphate + H2O <=> D-Fructose 6-phosphate + Orthophosphate (R00762, EC 3.1.3.11). Catalysed by fructose-1,6-bisphosphatase II: glpX (STMDT2_39481); fructose-1,6-bisphosphatase I: fbp (STMDT2_42631).
* alpha-D-Glucose 6-phosphate <=> beta-D-Fructose 6-phosphate (R02740, EC 5.3.1.9). Catalysed by glucose-6-phosphate isomerase: pgi; glucose-6-phosphate isomerase, archaeal: STMDT2_26631.
* D-Gluconic acid => 6-Phospho-D-gluconate. ATP + D-Gluconic acid <=> ADP + 6-Phospho-D-gluconate (R01737, EC 2.7.1.12). Catalysed by gluconokinase: idnK (STMDT2_43311), gntK (STMDT2_34281).
* D-Gluconic acid <=> 2-Keto-D-gluconic acid. D-Gluconic acid + NADP+ <=> 2-Keto-D-gluconic acid + NADPH + H+ (R01739, EC 1.1.1.215). Catalysed by glyoxylate/hydroxypyruvate/2-ketogluconate reductase: yiaE (STMDT2_35311).
* D-Ribose <=> D-Ribose 5-phosphate. ATP + D-Ribose <=> ADP + D-Ribose 5-phosphate (R01051, EC 2.7.1.15). Catalysed by ribokinase: STMDT2_36771, rbsK (STMDT2_37651).
* alpha-D-Ribose 1-phosphate <=> D-Ribose 5-phosphate (R01057, EC 5.4.2.2, 5.4.2.7). Catalysed by phosphoglucomutase: pgm (STMDT2_06821); phosphopentomutase: deoB (STMDT2_44131).
* 2-Deoxy-D-ribose 1-phosphate <=> 2-Deoxy-D-ribose 5-phosphate (R02749, EC 5.4.2.7). Catalysed by phosphopentomutase: deoB.
* 2-Deoxy-D-ribose 5-phosphate <=> D-Glyceraldehyde 3-phosphate. 2-Deoxy-D-ribose 5-phosphate <=> D-Glyceraldehyde 3-phosphate + Acetaldehyde (R01066, EC 4.1.2.4). Catalysed by deoxyribose-phosphate aldolase: deoC (STMDT2_44111).
* Deoxyribose <=> 2-Deoxy-D-ribose 5-phosphate. 2-Deoxy-D-ribose 5-phosphate + ADP <=> Deoxyribose + ATP (R02750, EC 2.7.1.15). Catalysed by ribokinase: STMDT2_36771, rbsK.
* D-Glucose => D-Glucono-1,5-lactone. D-Glucose + Ubiquinone <=> D-Glucono-1,5-lactone + Ubiquinol (R06620, EC 1.1.5.2). Catalysed by quinoprotein glucose dehydrogenase: gcd (STMDT2_01711).
* 2-Amino-2-deoxy-D-gluconate => D-Glucosaminate-6-phosphate. 2-Amino-2-deoxy-D-gluconate + Protein N(pi)-phospho-L-histidine <=> D-Glucosaminate-6-phosphate + Protein histidine (R10407, EC 2.7.1.203). Catalysed by D-glucosaminate PTS system EIIA component: STMDT2_36551; D-glucosaminate PTS system EIIB component: STMDT2_36541; D-glucosaminate PTS system EIIC component: STMDT2_36531; D-glucosaminate PTS system EIID component: STMDT2_36521.
* D-Glucosaminate-6-phosphate => 2-Dehydro-3-deoxy-6-phospho-D-gluconate. D-Glucosaminate-6-phosphate <=> 2-Dehydro-3-deoxy-6-phospho-D-gluconate + Ammonia (R10408, EC 4.3.1.29). Catalysed by D-glucosaminate-6-phosphate ammonia-lyase: STMDT2_36511.

[Modules complete in this genome]
* Glucuronate degradation, glucuronate => pyruvate + glyceraldehyde-3P (M00061)
* Formaldehyde assimilation, ribulose monophosphate pathway (M00345)
* Pentose phosphate pathway (Pentose phosphate cycle) (M00004)
* PRPP biosynthesis, ribose-5P => PRPP (M00005)
* Pentose phosphate pathway, oxidative phase, glucose-6P => ribulose-5P (M00006)
* Pentose phosphate pathway, non-oxidative phase, fructose-6P => ribose-5P (M00007)
* Entner-Doudoroff pathway, glucose-6P => glyceraldehyde-3P + pyruvate (M00008)
* Pentose phosphate pathway, archaea, fructose-6P => ribose-5P (M00580)
